Exchange and demand reactions in an organism or community that the file does not name
Subsystem of SRR9274951.asm1 (Gibbons-Lab/2021_microbiome_course_data), a genome-scale metabolic model of an organism or community that the file does not name. It holds 244 reactions.

Boundary reactions, cytosol, leaves the system: 2-Octaprenyl-6-hydroxyphenol; P-Cresol; Aminoacetaldehyde; Lipoate (protein bound); (2R,4S)-2-methyl-2,3,3,4-tetrahydroxytetrahydrofuran.

Boundary reactions, extracellular space, both ways: (R)-Propane-1,2-diol; (S)-Propane-1,2-diol; 1,4-alpha-D-glucan; 2,5-diketo-D-gluconate; 2-Dehydro-D-gluconate; N 2 methyl 3 5 dinitrophenyl 4 methyl 3 5 dinitroaniline; 2 methylpropanoic acid; 2-Phosphoglycolate; 3,4-Dihydroxybenzoate; N N bis 3 5 dinitrotolyl amine; 3 AMP; 3 CMP; Guanosine 3 phosphate; 3 methylbutanoic acid; 3 UMP; 4-Aminobutanoate; 4-Amino-5-hydroxymethyl-2-methylpyrimidine; 4-Hydroxy-benzyl alcohol; 4-Hydroxybenzoate; Trans 4 Hydroxy L proline; 5-Dehydro-D-gluconate; 5'-deoxyribose; L-alanine-L-glutamate; L-Cysteate; 3 Hydroxy 4Z decenic acid; 3 hydroxyoctanoic acid; D-Arabitol; L Arabinitol; Acetoacetate; Acetaldehyde; N-Acetyl-D-glucosamine; N-Acetyl-D-mannosamine; N-Acetylneuraminate; R Acetoin; Acetamide; Adenine; 2-Oxoglutarate; Beta-Alanine; Ala L asp L; Ala L glu L; D-Alanine; L-Alanine; AMP; N-Acetyl-D-glucosamine(anhydrous)N-Acetylmuramic acid; L-Arabinose; Arbutin; L-Arginine; L-Ascorbate; L-Asparagine; L-Aspartate; Biotin; Benzoate; Calcium; L-Carnosine; Cellulose (n=4 repeating units); Cellobiose; Cys Gly; Choline; Choline sulfate; N,N'-diacetylchitobiose; Citrate; Chloride; CMP; CO2; Carbon monoxide; Coenzyme A; Co2+; Creatine cytosol; L-Carnitine; Copper; L-Cysteine; Deoxycytidine; Dextrin; Deoxyribose; 1-deoxy-D-xylulose; Enterochelin; Ethanolamine; Fe2+; Iron (Fe3+); Fe(III)dicitrate; Ferrypyoverdine P putida KT2440 specific; Fe-enterobactin; Folate; D-Fructose; L-fuculose; D-Glucose 1-phosphate; Sn-Glycero-3-phosphocholine; Sn-Glycero-3-phosphoethanolamine; Glycerophosphoglycerol; Sn-Glycero-3-phospho-1-inositol; Glycerophosphoserine; Beta D-Galactose; D-Galactose; Galactomannan(n=4 repeat units mannose, alpha-1,4 man); Galactomannan(n=6 repeat units mannose, alpha-1,4 man); Galactitol; D-Glucosamine; Glycolaldehyde; D-Glucose; Alpha D-glucose; D Gluconate; D-Gluconate; L-Glutamine; L-Glutamate; Beta-1,3/1,4-glucan (Barley, n=4, Glc beta1->3,4 Glc); Beta-1,3/1,4-glucan (Barley, n=6, Glc beta1->3,4 Glc); Glutarate; Gly asn L; Gly asp L; Glycine; Gly glu L; Gly pro L C7H12N2O3; D-Glyceraldehyde; Glycine betaine; Glycerol 2-phosphate; Glycerol 3-phosphate; Glycerol; Glycolate; GMP; Guanosine; Reduced glutathione; Guanine; Hydrogen; H2O; Hydrogen sulfide; H+; L-Histidine; Hydroquinone; Hexanoate (n-C6:0); Hypoxanthine; Isobutanol; L-Idonate; L-Isoleucine; Myo-Inositol; Iron bound extracellular staphyloferrin A; Iron bound extracellular staphyloferrin B; Potassium; Lactose; L-Leucine; Lipoate; Laminaribiose; L-Lysine; D-Malate; L-Malate; Maltose; Maltoheptaose; Maltohexaose; Maltotriose; Maltotetraose; D-Mannose.

Boundary reactions, extracellular space, both ways: Mannobiose (beta-1,4); Mannotriose (beta-1,4); Melibiose; Methanol; Met L ala L C8H16N2O3S; D-Methionine; L-Methionine; L methionine R oxide; L Methionine S oxide; L-methionine-R-sulfoxide; L-Methionine Sulfoxide; Magnesium; S-Methyl-L-methionine; Manganese; D-Mannitol 1-phosphate; D-Mannitol; Molybdate; Methanesulfonate; Ammonium; Nitrite; Nitrate; O2; Octadecenoate (n-C18:1); Ornithine; Oxalate; Phenylacetic acid; Phenylacetaldehyde; Phenethylamine; L-Phenylalanine; Protoheme; Phosphate; Propionate (n-C3:0); Propanoyl phosphate; Diphosphate; Phosphonate; L-Proline; Proline-histidine-glutamine tripeptide; O-Phospho-L-serine; Putrescine; Pyoverdine P putida specific; Alpha-D-Ribose 5-phosphate; Raffinose; Ribitol; D-Ribose; Riboflavin C17H20N4O6; L-Rhamnose; Sulfur; Salmochelin-S4; Salmochelin-S4-Fe-III; D-Sorbitol; Selenate; D-Serine; L-Serine; Serine-glutamine-glycine tripeptide; Shikimate; Selenite; Sulfite; Sulfate; Spermidine; Starch; Staphyloferrin A; Staphyloferrin B; Succinate; Sucrose; L-tartrate; Taurine; Tetrathionate; Thiamin; L-Threonine; L-Threonine O-3-phosphate; 2 4 6 Trinitrotoluene; Trehalose; L-Tryptophan; Thiosulfate; L-Tyrosine; Undecaprenyl diphosphate; Undecaprenyl phosphate; UMP; Uracil; Urate; Urea; Uridine; L-Valine; Xanthine; Xylotriose; D-Xylose; Xylan (4 backbone units, 1 glcur side chain); Xylobiose; Zinc.